Path2Models BMID000000141379: Valine, leucine and isoleucine degradation
Organism: Vibrio vulnificus (strain CMCP6)
24 reactions and 30 genes.
The model assigns no subsystems; reactions are grouped by the KEGG pathway of their KEGG reaction, so a group may be only a fragment of its pathway. Arrows are two-way because the pipeline did not curate directions.

- CoA + acetoacetyl-CoA(4-) <=> 2 acetyl-CoA(4-) in the intracellular. Acetyl-CoA:acetyl-CoA C-acetyltransferase (EC 2.3.1.16, 2.3.1.9), encoded by VV2_0494 or VV2_0741.
- acetoacetate + acetyl-CoA(4-) <=> (3S)-3-hydroxy-3-methylglutaryl-CoA(5-) in the intracellular. (S)-3-hydroxy-3-methylglutaryl-CoA acetoacetate-lyase (acetyl-CoA-forming) (EC 4.1.3.4), encoded by VV2_0499 or MetaCyc_GIYM_3353_MONOMER.
- H2O + 3-methylglutaconyl-CoA <=> (3S)-3-hydroxy-3-methylglutaryl-CoA(5-) in the intracellular. (S)-3-Hydroxy-3-methylglutaryl-CoA hydro-lyase (trans-3-methylglutaconyl-CoA-forming) (EC 4.2.1.18), encoded by VV2_0498 or MetaCyc_GIYM_3352_MONOMER.
- CoA + 2-methylacetoacetyl-CoA(4-) <=> acetyl-CoA(4-) + propionyl-CoA(4-) in the intracellular. acetyl-CoA:propanoyl-CoA 2-C-acetyltransferase (EC 2.3.1.16, 2.3.1.9), encoded by VV1_0982 or VV1_1975.
- CoA + NAD(+) + (S)-methylmalonate semialdehyde <=> NADH(2-) + CO(2) + propionyl-CoA(4-) in the intracellular. (S)-Methylmalonate semialdehyde:NAD+ oxidoreductase (CoA-propanoylating) (EC 1.2.1.27), encoded by VV2_0493.
- 2 H(+) + (S)-3-methyl-2-oxovalerate + Thiamine diphosphate <=> CO(2) + 2-Methyl-1-hydroxybutyl-TPP in the intracellular. R07603 (EC 1.2.4.4), encoded by VV1_1632.
- H(+) + [Dihydrolipoyllysine-residue (2-methylpropanoyl)transferase] S-(2-methylbutanoyl)dihydrolipoyllysine + Thiamine diphosphate <=> 2-Methyl-1-hydroxybutyl-TPP + Enzyme N6-(lipoyl)lysine in the intracellular. R07604 (EC 1.2.4.4), encoded by VV1_1632.
- H(+) + NADH(2-) + Enzyme N6-(lipoyl)lysine <=> dihydrolipoylprotein + NAD(+) in the intracellular. enzyme N6-(dihydrolipoyl)lysine:NAD+ oxidoreductase (EC 1.8.1.4), encoded by VV1_1632 or VV1_0156 or VV1_0157 or VV1_1630 or VV1_1631 or VV2_0469 or VV2_0470 or VV2_0471.
- dihydrolipoylprotein + 2-methylbutanoyl-CoA <=> CoA + [Dihydrolipoyllysine-residue (2-methylpropanoyl)transferase] S-(2-methylbutanoyl)dihydrolipoyllysine in the intracellular. (S)-2-methylbutanoyl-CoA:enzyme N6-(dihydrolipoyl)lysine S-(2-methylbutanoyl)transferase (EC 2.3.1.168), encoded by VV1_1632.
- 3-hydroxy-2-isobutyrate + NAD(+) <=> H(+) + NADH(2-) + (S)-methylmalonate semialdehyde in the intracellular. 3-Hydroxy-2-methylpropanoate:NAD+ oxidoreductase (EC 1.1.1.31, 1.1.1.35), encoded by VV1_0981 or VV1_1976 or VV2_0489 or VV2_1637 or MetaCyc_GIYM_3343_MONOMER.
- H2O + NAD(+) + (S)-methylmalonate semialdehyde <=> 2 H(+) + NADH(2-) + methylmalonate(2-) in the intracellular. (S)-Methylmalonate semialdehyde:NAD+ oxidoreductase (EC 1.2.1.3), encoded by VV2_0869.
- H(+) + NADH(2-) + 2-methylacetoacetyl-CoA(4-) <=> (2S,3S)-3-hydroxy-2-methylbutanoyl-CoA(4-) + NAD(+) in the intracellular. (2S,3S)-3-hydroxy-2-methylbutanoyl-CoA:NAD+ oxidoreductase (EC 1.1.1.178, 1.1.1.35), encoded by VV1_0981 or VV1_1976.
- H2O + 2-methylbut-2-enoyl-CoA <=> (2S,3S)-3-hydroxy-2-methylbutanoyl-CoA(4-) in the intracellular. (2S,3S)-3-Hydroxy-2-methylbutanoyl-CoA hydro-liase (EC 4.2.1.17), encoded by VV1_0981 or VV1_1976.
- H(+) + NADH(2-) + NH4(+) + 4-methyl-2-oxopentanoate <=> L-leucine zwitterion + H2O + NAD(+) in the intracellular. L-leucine:NAD+ oxidoreductase (deaminating) (EC 1.4.1.9), encoded by VV1_1030.
- 4-methyl-2-oxopentanoate + L-glutamate <=> L-leucine zwitterion + 2-oxoglutarate in the intracellular. L-Leucine:2-oxoglutarate aminotransferase (EC 2.6.1.42, 2.6.1.6, 2.6.1.67), encoded by VV1_1030 or MetaCyc_GIYM_944_MONOMER.
- 3-methyl-2-oxobutanoate + L-glutamate <=> L-valine zwitterion + 2-oxoglutarate in the intracellular. L-Valine:2-oxoglutarate aminotransferase (EC 2.6.1.42, 2.6.1.6), encoded by VV1_1030 or VV1_0992 or VV1_3174 or MetaCyc_GIYM_944_MONOMER.
- 2-oxoglutarate + L-isoleucine zwitterion <=> (S)-3-methyl-2-oxovalerate + L-glutamate in the intracellular. L-Isoleucine:2-oxoglutarate aminotransferase (EC 2.6.1.42, 2.6.1.67), encoded by VV1_1030 or MetaCyc_GIYM_944_MONOMER.
- H2O + L-isoleucine zwitterion + dioxygen <=> NH4(+) + hydrogen peroxide + (S)-3-methyl-2-oxovalerate in the intracellular. L-Isoleucine:oxygen oxidoreductase (deaminating) (EC 1.4.3.2), encoded by VV1_1030.
- H(+) + NADH(2-) + NH4(+) + 3-methyl-2-oxobutanoate <=> L-valine zwitterion + H2O + NAD(+) in the intracellular. L-Valine:NAD+ oxidoreductase(deaminating) (EC 1.4.1.23, 1.4.1.9), encoded by VV1_0992 or VV1_1030 or VV1_3174.
- 2-oxoglutarate + (S)-3-aminoisobutyric acid zwitterion <=> L-glutamate + (S)-methylmalonate semialdehyde in the intracellular. L-3-amino-isobutanoate:2-oxoglutarate aminotransferase (EC 2.6.1.22), encoded by MetaCyc_GIYM_2754_MONOMER.
- H(+) + ADP + phosphate + 3-methylglutaconyl-CoA <=> ATP + 3-methylbut-2-enoyl-CoA + bicarbonate in the intracellular. 3-Methylcrotonoyl-CoA:carbon-dioxide ligase (ADP-forming) (EC 6.4.1.4), encoded by VV2_0497.
- H2O + 3-methylbut-2-enoyl-CoA <=> 3-hydroxyisovaleryl-CoA in the intracellular. 3-Hydroxyisopentyl-CoA hydro-lyase (EC 4.2.1.17), encoded by VV1_0981 or VV1_1976.
- H(+) + isovaleryl-CoA + FAD <=> H(+) + FADH2 + 3-methylbut-2-enoyl-CoA in the intracellular. 3-methylbutanoyl-CoA:(acceptor) 2,3-oxidoreductase (EC 1.3.8.4, 1.3.8.7, 1.3.99.10, 1.3.99.3), encoded by VV2_0496.
- H2O + methacrylyl-CoA <=> (S)-3-hydroxyisobutyryl-CoA in the intracellular. (S)-3-Hydroxyisobutyryl-CoA hydro-lyase (EC 4.2.1.17), encoded by VV1_0981 or VV1_1976.